Pathway: Glutathione metabolism - Brachyspira hyodysenteriae WA1
KEGG pathway bhy00480
Organism: Brachyspira hyodysenteriae WA1 (Prokaryotes > Bacteria > Spirochaetota > Brachyspira)
The steps and any description are KEGG's general ones. This genome's genes are matched to them by orthology.
Class: Metabolism > Metabolism of other amino acids

Reactions:
  Glutathione => Glutathione disulfide. Hydrogen peroxide + 2 Glutathione <=> Glutathione disulfide + 2 H2O (R00274, EC 1.11.1.9). Catalysed by glutathione peroxidase: bsaA (BHWA1_02342).
  Glutathione => Cys-Gly + L-Glutamate. Glutathione + H2O <=> Cys-Gly + L-Glutamate (R00494, EC 3.4.19.13). Catalysed by gamma-glutamyltranspeptidase / glutathione hydrolase: ggt (BHWA1_00759).
  Cys-Gly => Glycine + L-Cysteine. Cys-Gly + H2O <=> L-Cysteine + Glycine (R00899, EC 3.4.11.1, 3.4.13.-). Catalysed by leucyl aminopeptidase: BHWA1_01471; dipeptidase D: pepD (BHWA1_00520).
  Glutathione + L-Amino acid => (5-L-Glutamyl)-L-amino acid + Cys-Gly. Glutathione + L-Amino acid <=> Cys-Gly + (5-L-Glutamyl)-L-amino acid (R01262, EC 2.3.2.2). Catalysed by gamma-glutamyltranspeptidase / glutathione hydrolase: ggt.
  R-S-Glutathione => R-S-Cysteinylglycine + L-Glutamate. R-S-Glutathione + H2O <=> R-S-Cysteinylglycine + L-Glutamate (R03916, EC 2.3.2.2). Catalysed by gamma-glutamyltranspeptidase / glutathione hydrolase: ggt.
  R-S-Cysteinylglycine => S-Substituted L-cysteine + Glycine. R-S-Cysteinylglycine + H2O <=> S-Substituted L-cysteine + Glycine (R04951, EC 3.4.11.1, 3.4.13.-). Catalysed by leucyl aminopeptidase: BHWA1_01471; dipeptidase D: pepD.

Compounds on the reference map, across all species:
NADPH; NADP+; Acetyl-CoA; L-Glutamate; Glycine; Glutathione; Ascorbate; L-Ornithine; L-Cysteine; Glutathione disulfide; Putrescine; L-Amino acid; Spermidine; gamma-L-Glutamyl-L-cysteine; Spermine; RX; Cys-Gly; Cadaverine; 5-Oxoproline; Trypanothione; R-S-Glutathione; Trypanothione disulfide; Bis-gamma-glutamylcystine; (5-L-Glutamyl)-L-amino acid; Dehydroascorbate; S-Substituted L-cysteine; S-Substituted N-acetyl-L-cysteine; R-S-Cysteinylglycine; Glutathionylspermidine; Glutathionylspermine; Bis(glutathionyl)spermine; Bis(glutathionyl)spermine disulfide; Aminopropylcadaverine; Glutathionylaminopropylcadaverine; Homotrypanothione; Homotrypanothione disulfide; Tryparedoxin; Tryparedoxin disulfide

Related pathways:
  Arginine biosynthesis; Alanine, aspartate and glutamate metabolism; Cysteine and methionine metabolism; Taurine and hypotaurine metabolism; Cyanoamino acid metabolism
